1717.498 (emmamglass/PATHGENN): genome-scale metabolic model of Corynebacterium diphtheriae
File 1717.498.sbml in the GitHub repository emmamglass/PATHGENN.

The model has 1035 reactions, 1118 metabolites and 735 genes. Metabolites by compartment: cytosol 1068, extracellular 50.
The model file names no subsystems; reactions are grouped by the subsystem or pathway that their identifiers have in BiGG, VMH, KEGG or MetaCyc, so a group may be only a fragment of its pathway.

Subsystems (reactions, genes):
- Reactions with no subsystem: 105, 84
- Purine metabolism: 79, 73
- Exchange and demand reactions: 51, 0
- Porphyrin and chlorophyll metabolism: 43, 41
- Transport: 41, 0
- Pyrimidine metabolism: 39, 40
- Fatty acid biosynthesis: 34, 11
- Cysteine and methionine metabolism: 25, 29
- Glycolysis / Gluconeogenesis: 25, 37
- Glycine, serine and threonine metabolism: 20, 26
- Metabolism of xenobiotics by cytochrome P450: 20, 3
- Alanine, aspartate and glutamate metabolism: 18, 20
- Arginine and proline metabolism: 18, 18
- Ubiquinone and other terpenoid-quinone biosynthesis: 18, 16
- Phenylalanine, tyrosine and tryptophan biosynthesis: 18, 25
- Valine, leucine and isoleucine biosynthesis: 17, 9
- Nicotinate and nicotinamide metabolism: 16, 20
- One carbon pool by folate: 15, 14
- Pentose phosphate pathway: 15, 20
- Starch and sucrose metabolism: 14, 16
- Fatty acid elongation: 14, 7
- Pantothenate and CoA biosynthesis: 14, 11
- Terpenoid backbone biosynthesis: 13, 11
- Folate biosynthesis: 13, 15
- Glycerophospholipid metabolism: 12, 9
- Citrate cycle (TCA cycle): 12, 13
- Amino sugar and nucleotide sugar metabolism: 11, 9
- Lysine biosynthesis: 10, 22
- Histidine metabolism: 10, 13
- Pyruvate metabolism: 10, 15
- Tryptophan metabolism: 10, 7
- Fructose and mannose metabolism: 10, 16
- Valine, leucine and isoleucine degradation: 10, 12
- Riboflavin metabolism: 10, 10
- Phenylalanine metabolism: 9, 14
- Glutathione metabolism: 9, 8
- Thiamine metabolism: 8, 9
- Drug metabolism - other enzymes: 8, 9
- Peptidoglycan biosynthesis: 8, 11
- Glycerolipid metabolism: 8, 17
- Galactose metabolism: 8, 11
- Glyoxylate and dicarboxylate metabolism: 7, 15
- Biotin metabolism: 7, 8
- Limonene and pinene degradation: 7, 5
- Vitamin B6 metabolism: 7, 4
- Propanoate metabolism: 6, 10
- Streptomycin biosynthesis: 6, 10
- Methane metabolism: 6, 7
- Selenocompound metabolism: 6, 15
- Nitrogen metabolism: 6, 11
- Glucosinolate biosynthesis: 6, 1
- Pentose and glucuronate interconversions: 5, 5
- Fatty Acid Degradation: 5, 10
- Sulfur metabolism: 4, 8
- Tyrosine metabolism: 4, 4
- Aminobenzoate degradation: 4, 5
- Benzoate degradation: 4, 4
- Drug metabolism - cytochrome P450: 4, 3
- Chloroalkane and chloroalkene degradation: 3, 6
- Carotenoid biosynthesis: 3, 1
- D-Glutamine and D-glutamate metabolism: 3, 5
- Cyanoamino acid metabolism: 3, 2
- Retinol metabolism: 3, 3
- Taurine and hypotaurine metabolism: 3, 3
- Butanoate metabolism: 3, 2
- phytyl diphosphate biosynthesis: 3, 1
- Butirosin and neomycin biosynthesis: 2, 4
- Carbon fixation in photosynthetic organisms: 2, 3
- molybdenum cofactor biosynthesis: 2, 9
- Biosynthesis of ansamycins: 2, 3
- Arachidonic acid metabolism: 2, 1
- Lipopolysaccharide biosynthesis: 2, 2
- D-Alanine metabolism: 2, 4
- beta-Alanine metabolism: 2, 5
- Phenylpropanoid biosynthesis: 2, 2
- Aminoacyl-tRNA biosynthesis: 2, 3
- Naphthalene degradation: 2, 2
- Sphingolipid metabolism: 2, 3
- Toluene degradation: 2, 1
- Inositol phosphate metabolism: 2, 2
- capsaicin biosynthesis: 2, 0
- Biosynthesis of unsaturated fatty acids: 1, 2
- Penicillin and cephalosporin biosynthesis: 1, 1
- Synthesis and degradation of ketone bodies: 1, 1
- Biosynthesis of type II polyketide products: 1, 1
- pyruvate fermentation to acetate and lactate I: 1, 5
- superpathway of cytosolic glycolysis (plants), pyruvate dehydrogenase and TCA cycle: 1, 6
- N-Glycan biosynthesis: 1, 4
- Geraniol degradation: 1, 2
- unsaturated, even numbered fatty acid beta-oxidation: 1, 3
- glycerol degradation V: 1, 2
- Lysine degradation: 1, 2
- Steroid degradation: 1, 1
- Caprolactam degradation: 1, 1
- Ascorbate and aldarate metabolism: 1, 3
- cyanate degradation: 1, 2
- enterobacterial common antigen biosynthesis: 1, 1
- Styrene degradation: 1, 2
- Lipoic acid metabolism: 1, 1
- Phosphonate and phosphinate metabolism: 1, 1
- Glycosphingolipid biosynthesis - ganglio series: 1, 1
- Steroid hormone biosynthesis: 1, 1
- Carbon fixation pathways in prokaryotes: 1, 1
- L-idonate degradation: 1, 1
- fatty acid beta-oxidation II (peroxisome): 1, 1
- Chlorocyclohexane and chlorobenzene degradation: 1, 1
- superpathway of seleno-compound metabolism: 1, 1
- citrate lyase activation: 1, 1
- Ether lipid metabolism: 1, 1
- hydrogen oxidation II (aerobic, NAD): 1, 1
- Monoterpenoid biosynthesis: 1, 0
- rubber biosynthesis: 1, 0
- nitrate reduction I (denitrification): 1, 0
- iron reduction and absorption: 1, 0
- L-lysine biosynthesis I: 1, 0
- poly(ribitol phosphate) wall teichoic acid biosynthesis I (B. subtilis): 1, 0
- L-methionine biosynthesis IV (archaea): 1, 0
- oleoresin monoterpene volatiles biosynthesis: 1, 0
- C4 photosynthetic carbon assimilation cycle, NAD-ME type: 1, 0
- nitrogen fixation I (ferredoxin): 1, 0

Biomass reaction Biomass Reaction: 0.4 Protein biosynthesis + 0.15 RNA transcription + 0.05 DNA replication + 0.05 Lipid + 0.2 Cell Wall polymer + 0.2 Cofactor Pool + 20 H2O + 20 ATP => Biomass + 20 ADP + 20 Phosphate